Ubiquinone and other terpenoid-quinone biosynthesis - Xanthomonas campestris pv. campestris 8004
KEGG pathway xcb00130
Organism: Xanthomonas campestris pv. campestris 8004 (Prokaryotes > Bacteria > other Gammaproteobacteria > Xanthomonas)
Derived from the reference map by orthology, which does not show that the pathway is active here.
Class: Metabolism > Metabolism of cofactors and vitamins

[Ubiquinone biosynthesis, prokaryotes, chorismate (+ polyprenyl-PP) => ubiquinol (module M00117, partly present)]
1. Chorismate <=> 4-Hydroxybenzoate. 4-Hydroxybenzoate + Pyruvate <=> Chorismate (R01302, EC 4.1.3.40). Catalysed by chorismate lyase / 3-hydroxybenzoate synthase: XC_4103.
2. 4-Hydroxybenzoate + all-trans-Polyprenyl diphosphate => 4-Hydroxy-3-polyprenylbenzoate. all-trans-Polyprenyl diphosphate + 4-Hydroxybenzoate <=> 4-Hydroxy-3-polyprenylbenzoate + Diphosphate (R05000, EC 2.5.1.39). Catalysed by 4-hydroxybenzoate polyprenyltransferase: XC_0402.
3. 4-Hydroxy-3-polyprenylbenzoate => 2-Polyprenylphenol. Reaction R04985. No gene is listed for this step.
4. 2-Polyprenylphenol => 2-Polyprenyl-6-hydroxyphenol. Reaction R08768. No gene is listed for this step.
5. 2-Polyprenyl-6-hydroxyphenol => 2-Polyprenyl-6-methoxyphenol. 2-Polyprenyl-6-hydroxyphenol + S-Adenosyl-L-methionine <=> 2-Polyprenyl-6-methoxyphenol + S-Adenosyl-L-homocysteine (R08769, EC 2.1.1.222). Catalysed by 2-polyprenyl-6-hydroxyphenyl methylase / 3-demethylubiquinone-9 3-methyltransferase: XC_1846.
6. 2-Polyprenyl-6-methoxyphenol => 2-Methoxy-6-all-trans-polyprenyl-1,4-benzoquinol. 2-Polyprenyl-6-methoxyphenol + Oxygen <=> 2-Methoxy-6-all-trans-polyprenyl-1,4-benzoquinol + H2O (R12658, EC 1.14.13.-). Catalysed by 2-octaprenyl-6-methoxyphenol hydroxylase: XC_3433.
7. 2-Methoxy-6-all-trans-polyprenyl-1,4-benzoquinol => 5-Methoxy-2-methyl-3-(all-trans-polyprenyl)benzene-1,4-diol. S-Adenosyl-L-methionine + 2-Methoxy-6-all-trans-polyprenyl-1,4-benzoquinol <=> S-Adenosyl-L-homocysteine + 5-Methoxy-2-methyl-3-(all-trans-polyprenyl)benzene-1,4-diol (R09737, EC 2.1.1.201). Catalysed by demethylmenaquinone methyltransferase / 2-methoxy-6-polyprenyl-1,4-benzoquinol methylase: XC_0673.
8. 5-Methoxy-2-methyl-3-(all-trans-polyprenyl)benzene-1,4-diol => 3-Demethylubiquinol. 5-Methoxy-2-methyl-3-(all-trans-polyprenyl)benzene-1,4-diol + Reduced acceptor + Oxygen <=> 3-Demethylubiquinol + Acceptor + H2O (R12067, EC 1.14.99.60). Catalysed by 3-demethoxyubiquinol 3-hydroxylase: XC_3432; 3-demethoxyubiquinol 3-hydroxylase: XC_0489.
9. 3-Demethylubiquinol => Ubiquinol. S-Adenosyl-L-methionine + 3-Demethylubiquinol <=> S-Adenosyl-L-homocysteine + Ubiquinol (R12657, EC 2.1.1.64). Catalysed by 2-polyprenyl-6-hydroxyphenyl methylase / 3-demethylubiquinone-9 3-methyltransferase: XC_1846.

[Further reactions]
1,4-Dihydroxy-2-naphthoyl-CoA => 1,4-Dihydroxy-2-naphthoate. 1,4-Dihydroxy-2-naphthoyl-CoA + H2O <=> 1,4-Dihydroxy-2-naphthoate + CoA (R07262, EC 3.1.2.28). Catalysed by 1,4-dihydroxy-2-naphthoyl-CoA hydrolase: XC_0187.
Demethylmenaquinol => Menaquinol. Demethylmenaquinol + S-Adenosyl-L-methionine <=> Menaquinol + S-Adenosyl-L-homocysteine (R09736, EC 2.1.1.163). Catalysed by demethylmenaquinone methyltransferase / 2-methoxy-6-polyprenyl-1,4-benzoquinol methylase: XC_0673.
Phylloquinone => Phylloquinol. Phylloquinone + NADH + H+ <=> Phylloquinol + NAD+ (R03816, EC 1.6.5.2). Catalysed by NAD(P)H dehydrogenase (quinone): XC_0060; NAD(P)H dehydrogenase (quinone): XC_3371, XC_3739; NAD(P)H dehydrogenase (quinone): XC_0333.
Links 2-Polyprenyl-3-methyl-6-methoxy-1,4-benzoquinone and 2-Polyprenyl-3-methyl-5-hydroxy-6-methoxy-1,4-benzoquinone. 2-Polyprenyl-3-methyl-6-methoxy-1,4-benzoquinone + Reduced acceptor + Oxygen <=> 2-Polyprenyl-3-methyl-5-hydroxy-6-methoxy-1,4-benzoquinone + Acceptor + H2O (R08775, EC 1.14.13.-). Catalysed by 3-demethoxyubiquinol 3-hydroxylase: XC_3432; 3-demethoxyubiquinol 3-hydroxylase: XC_0489.
Menaquinone => Menaquinol. Menaquinone + H+ + NADH <=> Menaquinol + NAD+ (R02964, EC 1.6.5.2). Catalysed by NAD(P)H dehydrogenase (quinone): XC_0060; NAD(P)H dehydrogenase (quinone): XC_3371, XC_3739; NAD(P)H dehydrogenase (quinone): XC_0333.
3-(4-Hydroxyphenyl)pyruvate => Homogentisate. 3-(4-Hydroxyphenyl)pyruvate + Oxygen <=> Homogentisate + CO2 (R02521, EC 1.13.11.27). Catalysed by 4-hydroxyphenylpyruvate dioxygenase: XC_0450.
2-Polyprenyl-6-methoxyphenol + Oxygen <=> 2-Polyprenyl-6-methoxy-1,4-benzoquinone + H2O (R08773, EC 1.14.13.-). Catalysed by 2-octaprenyl-6-methoxyphenol hydroxylase: XC_3433.
2-Polyprenyl-6-methoxy-1,4-benzoquinone + S-Adenosyl-L-methionine <=> 2-Polyprenyl-3-methyl-6-methoxy-1,4-benzoquinone + S-Adenosyl-L-homocysteine (R08774). Catalysed by demethylmenaquinone methyltransferase / 2-methoxy-6-polyprenyl-1,4-benzoquinol methylase: XC_0673.
